Saccharomyces cerevisiae S288C_GCF_000146045.2.faa (wupeng1998/PEAR): Alanine and Aspartate Metabolism
Organism: Saccharomyces cerevisiae S288C
6 reactions and 9 genes.
The model file names no subsystems; reactions are grouped by the subsystem or pathway that their identifiers have in BiGG, VMH, KEGG or MetaCyc, so a group may be only a fragment of its pathway.

- L-Alanine <=> D-Alanine in the cytosol. Alanine racemase (EC 5.1.1.1), encoded by NP_009517.1. Rhea 20249, 20250; KEGG R00401; MetaNetX MNXR95693.
- D-Alanine + Flavin adenine dinucleotide oxidized + H2O => Flavin adenine dinucleotide reduced + Ammonium + Pyruvate in the cytosol. D-Amino acid dehydrogenase (EC 1.4.99.1), encoded by NP_011873.1. MetaNetX MNXR97073.
- 2-Oxoglutarate + L-Alanine <=> L-Glutamate + Pyruvate in the cytosol. L-alanine transaminase (EC 2.6.1.2), encoded by NP_010396.1. Rhea 19453, 19454; KEGG R00258; MetaNetX MNXR95698.
- 2-Oxoglutarate + L-Aspartate <=> L-Glutamate + Oxaloacetate in the cytosol. Aspartate transaminase (EC 2.6.1.1), encoded by NP_013127.2. Rhea 21824, 21825; KEGG R00355; MetaNetX MNXR96079.
- L-Asparagine + H2O => L-Aspartate + Ammonium in the cytosol. L-asparaginase (EC 3.5.1.1, 3.5.1.38, 3.5.5.4), encoded by NP_010607.3 or NP_014239.1. Rhea 21016, 21017; KEGG R00485; MetaNetX MNXR96056.
- L-Aspartate + ATP + L-Glutamine + H2O => AMP + L-Asparagine + L-Glutamate + H+ + Diphosphate in the cytosol. Asparagine synthase (glutamine-hydrolysing) (EC 6.3.5.4), encoded by NP_011640.1 or NP_013613.1 or NP_015471.1. Rhea 12228, 12229; KEGG R00578; MetaNetX MNXR96059.

Genes: NP_009517.1, NP_010396.1, NP_010607.3, NP_014239.1, NP_011640.1, NP_013613.1, NP_015471.1, NP_013127.2, NP_011873.1